One subsystem of model_modified (SysBioChalmers/EnzymeConstrained_humanModels), a genome-scale metabolic model of Homo sapiens: 35 reactions and 70 genes.

1. HMR_2437
   linoleate + O2 -> 9(S)-HPODE  (cytosol)

2. HMR_2438, EC 1.14.99.1
   9(S)-HPODE + H+ + NADPH <-> 9-hydroxyoctadecadienoate + H2O + NADP+  (cytosol)
   Genes: PTGS2 or PTGS1

3. HMR_2439, EC 1.13.11.45
   linoleate + O2 -> 11-HpODE  (cytosol)
   Evidence: PMID 11686005

4. Linoleate 13S-Lipoxygenase, EC 1.13.11.12, 1.13.11.33
   linoleate + O2 -> 13(S)-HPODE  (cytosol)
   Genes: ALOX15 or ALOX15B

5. HMR_2441, EC 1.11.1.9
   13(S)-HPODE + H+ + NADPH -> 13(S)-HODE + H2O + NADP+  (cytosol)
   Genes: GPX7 or PRDX6 or GPX8 or GPX4 or GPX2 or GPX6 or GPX3 or GPX5 or GPX1 or ENSG00000257770 or ENSG00000281185

6. HMR_2442
   13(S)-HPODE + H2O <-> 4-hydroperoxy-2-nonenal + nonanoic acid  (cytosol)
   Evidence: PMID 11408659, 11686005

7. HMR_2453
   4-hydroperoxy-2-nonenal <-> 4-oxo-2-nonenal + H2O  (cytosol)
   Evidence: PMID 11408659, 11686005

8. HMR_2451
   1-hydroperoxy-8-carboxyoctyl-3,4-epoxynon-(2E)-enyl-ether <-> 4-oxo-2-nonenal + azelaic acid + 2 H+  (cytosol)
   Evidence: PMID 11686005, 11408659

9. HMR_2452
   1-hydroperoxy-8-carboxyoctyl-3,4-epoxynon-(2E)-enyl-ether <-> 3,4-epoxynonanal + azelaic acid  (cytosol)
   Evidence: PMID 11686005, 11408659

10. HMR_2454
   3,4-epoxynonanal <-> 4-hydroxy-2-nonenal  (cytosol)
   Evidence: PMID 11686005, 11408659

11. HMR_2443
   13(S)-HPODE + ferricytochrome C <-> 13-oxy-radical-octadecadienoate + ferrocytochrome C + H+  (cytosol)

12. HMR_2444
   13-oxo-(9Z,11E)-tridecadienoate + pentyl radical <-> 13-oxy-radical-octadecadienoate  (cytosol)
   Evidence: PMID 11742529

13. HMR_2445
   12,13-epoxylinoleic acid-radical <-> 13-oxy-radical-octadecadienoate  (cytosol)
   Evidence: PMID 11742529

14. HMR_2447
   12,13-epoxy-9-alkoxy-(10E)-octadecenoate + ferricytochrome C + H+ <-> 12,13-epoxy-9-hydroperoxy-(10E)-octadecenoate + ferrocytochrome C  (cytosol)

15. HMR_2446
   12,13-epoxy-9-hydroperoxy-(10E)-octadecenoate + monodehydroascorbate <-> 12,13-epoxylinoleic acid-radical + ascorbate + O2  (cytosol)
   Evidence: PMID 11742529

16. HMR_2455, EC 1.14.14.1
   H+ + linoleate + NADPH + O2 -> 9(10)-EpOME + H2O + NADP+  (cytosol)
   Genes: CYP3A43 or CYP2D6 or CYP3A5 or CYP2C18 or CYP2E1 or CYP2J2 or CYP19A1 or CYP1B1 or CYP2C9 or CYP2C8 or CYP1A1 or CYP1A2 or CYP4B1 or CYP2U1 or CYP3A4 or CYP3A7 or CYP2C19 or CYP2S1 or CYP4F11 or CYP4Z1 or CYP4F12 or CYP4X1 or CYP4F8 or CYP2B6 or CYP2F1 or CYP2A13 or CYP2A7 or CYP2A6

17. HMR_2459, EC 3.3.2.9, 3.3.2.10
   9(10)-EpOME + H2O <-> 9,10-hydroxyoctadec-12(Z)-enoate  (cytosol)
   Genes: EPHX2 or EPHX1
   Evidence: PMID 10933884

18. HMR_2461, EC 2.4.1.17
   9,10-hydroxyoctadec-12(Z)-enoate + UDP-glucuronate <-> 9-hydroxy-10-O-D-glucuronoside-(12Z)-octadecenoate + H+ + UDP  (cytosol)
   Genes: UGT2B10 or UGT2A3 or UGT2B28 or UGT3A1 or UGT2B4 or UGT1A6 or UGT3A2 or UGT2B7 or UGT2A1 or UGT2B15 or UGT2B17 or UGT2B11 or UGT1A5 or UGT1A9 or UGT1A1 or ENSG00000242366 or UGT1A10 or UGT1A3 or UGT1A7 or UGT1A4
   Evidence: PMID 10933884

19. HMR_2463, EC 2.4.1.17
   10-hydroxy-octadec-(12Z)-enoate-9-beta-D-glucuronide + H+ + UDP <-> 9,10-hydroxyoctadec-12(Z)-enoate + UDP-glucuronate  (cytosol)
   Genes: UGT2B10 or UGT2A3 or UGT2B28 or UGT3A1 or UGT2B4 or UGT1A6 or UGT3A2 or UGT2B7 or UGT2A1 or UGT2B15 or UGT2B17 or UGT2B11 or UGT1A5 or UGT1A9 or UGT1A1 or ENSG00000242366 or UGT1A10 or UGT1A3 or UGT1A7 or UGT1A4
   Evidence: PMID 10933884

20. HMR_2467, EC 2.4.1.17
   12,13-hydroxyoctadec-9(z)-enoate + UDP-glucuronate <-> 12-hydroxy-13-O-D-glucuronoside-octadec-(9Z)-enoate + H+ + UDP  (cytosol)
   Genes: UGT2B10 or UGT2A3 or UGT2B28 or UGT3A1 or UGT2B4 or UGT1A6 or UGT3A2 or UGT2B7 or UGT2A1 or UGT2B15 or UGT2B17 or UGT2B11 or UGT1A5 or UGT1A9 or UGT1A1 or ENSG00000242366 or UGT1A10 or UGT1A3 or UGT1A7 or UGT1A4
   Evidence: PMID 10933884

21. HMR_2469, EC 2.4.1.17
   12,13-hydroxyoctadec-9(z)-enoate + UDP-glucuronate <-> 12-O-D-glucuronoside-13-hydroxyoctadec-(9Z)-enoate + H+ + UDP  (cytosol)
   Genes: UGT2B10 or UGT2A3 or UGT2B28 or UGT3A1 or UGT2B4 or UGT1A6 or UGT3A2 or UGT2B7 or UGT2A1 or UGT2B15 or UGT2B17 or UGT2B11 or UGT1A5 or UGT1A9 or UGT1A1 or ENSG00000242366 or UGT1A10 or UGT1A3 or UGT1A7 or UGT1A4
   Evidence: PMID 10933884

22. HMR_2456, EC 1.14.14.1
   H+ + linoleate + NADPH + O2 -> 9(10)-EpOME + H2O + NADP+  (endoplasmic reticulum)
   Genes: CYP3A43 or CYP2D6 or CYP3A5 or CYP2C18 or CYP2E1 or CYP2J2 or CYP19A1 or CYP1B1 or CYP2C9 or CYP2C8 or CYP1A1 or CYP1A2 or CYP4B1 or CYP2U1 or CYP3A4 or CYP3A7 or CYP2C19 or CYP2S1 or CYP4F11 or CYP4Z1 or CYP4F12 or CYP4X1 or CYP4F8 or CYP2B6 or CYP2F1 or CYP2A13 or CYP2A7 or CYP2A6 or ENSG00000272532 or ENSG00000275211 or ENSG00000280905 or ENSG00000282966 or ENSG00000283284

23. HMR_2460, EC 3.3.2.9, 3.3.2.10
   9(10)-EpOME + H2O <-> 9,10-hydroxyoctadec-12(Z)-enoate  (endoplasmic reticulum)
   Genes: EPHX2 or EPHX1
   Evidence: PMID 10933884

24. HMR_2462, EC 2.4.1.17
   9,10-hydroxyoctadec-12(Z)-enoate + UDP-glucuronate -> 9-hydroxy-10-O-D-glucuronoside-(12Z)-octadecenoate + H+ + UDP  (endoplasmic reticulum)
   Genes: UGT2B10 or UGT2A3 or UGT2B28 or UGT3A1 or UGT2B4 or UGT1A6 or UGT3A2 or UGT2B7 or UGT2A1 or UGT2B15 or UGT2B17 or UGT2B11 or UGT1A5 or UGT1A9 or UGT1A1 or ENSG00000242366 or UGT1A10 or UGT1A3 or UGT1A7 or UGT1A4
   Evidence: PMID 10933884

25. HMR_2464, EC 2.4.1.17
   9,10-hydroxyoctadec-12(Z)-enoate + UDP-glucuronate -> 10-hydroxy-octadec-(12Z)-enoate-9-beta-D-glucuronide + H+ + UDP  (endoplasmic reticulum)
   Genes: UGT2B10 or UGT2A3 or UGT2B28 or UGT3A1 or UGT2B4 or UGT1A6 or UGT3A2 or UGT2B7 or UGT2A1 or UGT2B15 or UGT2B17 or UGT2B11 or UGT1A5 or UGT1A9 or UGT1A1 or ENSG00000242366 or UGT1A10 or UGT1A3 or UGT1A7 or UGT1A4
   Evidence: PMID 10933884

26. Unspecific Monooxygenase, EC 1.14.14.1
   H+ + linoleate + NADPH + O2 -> 12(13)-EpOME + H2O + NADP+  (cytosol)
   Genes: CYP3A43 or CYP2D6 or CYP3A5 or CYP2C18 or CYP2E1 or CYP2J2 or CYP19A1 or CYP1B1 or CYP2C9 or CYP2C8 or CYP1A1 or CYP1A2 or CYP4B1 or CYP2U1 or CYP3A4 or CYP3A7 or CYP2C19 or CYP2S1 or CYP4F11 or CYP4Z1 or CYP4F12 or CYP4X1 or CYP4F8 or CYP2B6 or CYP2F1 or CYP2A13 or CYP2A7 or CYP2A6 or ENSG00000272532 or ENSG00000275211 or ENSG00000280905 or ENSG00000282966 or ENSG00000283284

27. HMR_2465, EC 3.3.2.9, 3.3.2.10
   12(13)-EpOME + H2O <-> 12,13-hydroxyoctadec-9(z)-enoate  (cytosol)
   Genes: EPHX2 or EPHX1
   Evidence: PMID 10933884

28. HMR_2458, EC 1.14.14.1
   H+ + linoleate + NADPH + O2 -> 12(13)-EpOME + H2O + NADP+  (endoplasmic reticulum)
   Genes: CYP3A43 or CYP2D6 or CYP3A5 or CYP2C18 or CYP2E1 or CYP2J2 or CYP19A1 or CYP1B1 or CYP2C9 or CYP2C8 or CYP1A1 or CYP1A2 or CYP4B1 or CYP2U1 or CYP3A4 or CYP3A7 or CYP2C19 or CYP2S1 or CYP4F11 or CYP4Z1 or CYP4F12 or CYP4X1 or CYP4F8 or CYP2B6 or CYP2F1 or CYP2A13 or CYP2A7 or CYP2A6 or ENSG00000272532 or ENSG00000275211 or ENSG00000280905 or ENSG00000282966 or ENSG00000283284

29. HMR_2466, EC 3.3.2.9, 3.3.2.10
   12(13)-EpOME + H2O <-> 12,13-hydroxyoctadec-9(z)-enoate  (endoplasmic reticulum)
   Genes: EPHX2 or EPHX1
   Evidence: PMID 10933884

30. HMR_2468, EC 2.4.1.17
   12,13-hydroxyoctadec-9(z)-enoate + UDP-glucuronate -> 12-hydroxy-13-O-D-glucuronoside-octadec-(9Z)-enoate + H+ + UDP  (endoplasmic reticulum)
   Genes: UGT2B10 or UGT2A3 or UGT2B28 or UGT3A1 or UGT2B4 or UGT1A6 or UGT3A2 or UGT2B7 or UGT2A1 or UGT2B15 or UGT2B17 or UGT2B11 or UGT1A5 or UGT1A9 or UGT1A1 or ENSG00000242366 or UGT1A10 or UGT1A3 or UGT1A7 or UGT1A4
   Evidence: PMID 10933884

31. HMR_2470, EC 2.4.1.17
   12,13-hydroxyoctadec-9(z)-enoate + UDP-glucuronate -> 12-O-D-glucuronoside-13-hydroxyoctadec-(9Z)-enoate + H+ + UDP  (endoplasmic reticulum)
   Genes: UGT2B10 or UGT2A3 or UGT2B28 or UGT3A1 or UGT2B4 or UGT1A6 or UGT3A2 or UGT2B7 or UGT2A1 or UGT2B15 or UGT2B17 or UGT2B11 or UGT1A5 or UGT1A9 or UGT1A1 or ENSG00000242366 or UGT1A10 or UGT1A3 or UGT1A7 or UGT1A4
   Evidence: PMID 10933884

32. HMR_2448
   12,13-epoxy-9-alkoxy-(10E)-octadecenoate + H+ <-> octanoate radical + trans-4,5-epoxy-(2E)-decenal  (cytosol)
   Evidence: PMID 11742529

33. HMR_2449
   12,13-epoxy-9-alkoxy-(10E)-octadecenoate + H2O -> 9,10-12,13-diepoxy-octadecanoate + hydroxide  (cytosol)
   Evidence: PMID 11686005, 11408659

34. HMR_2450
   9,10-12,13-diepoxy-octadecanoate + O2 -> 1-hydroperoxy-8-carboxyoctyl-3,4-epoxynon-(2E)-enyl-ether  (cytosol)
   Evidence: PMID 11686005, 11408659

35. RE3410C, EC 4.2.1.17
   9,10-12,13-diepoxy-octadecanoate -> 12,13-epoxy-9-alkoxy-(10E)-octadecenoate + H+  (cytosol)
   Evidence: PMID 11408659, 11686005

Subsystem: Linoleate metabolism